Pyruvate Metabolism in Klebsiella pneumoniae strain iKP_SP1188
Subsystem of iYL1228 strain model iKP_SP1188, a genome-scale metabolic model of Klebsiella pneumoniae strain iKP_SP1188. It holds 8 reactions and 22 genes.

reaction | equation | compartment | EC | gene rule | PMID
Acetate kinase | Acetate + ATP C10H12N5O13P3 <=> Acetyl phosphate + ADP C10H12N5O10P2 | cytosol | 2.7.2.1, 2.7.2.15 | KPSP_02107 or KPSP_00708 or KPSP_02035 | -
Phosphotransacetylase | Acetyl-CoA + Phosphate <=> Acetyl phosphate + CoA | cytosol | 2.3.1.8 | KPSP_00603 or KPSP_00707 | -
Acetyl-CoA synthetase | Acetate + ATP C10H12N5O13P3 + CoA => Acetyl-CoA + AMP C10H12N5O7P + Diphosphate | cytosol | 6.2.1.1 | KPSP_02866 | -
Acetaldehyde dehydrogenase (acetylating) | Acetaldehyde + CoA + NAD+ <=> Acetyl-CoA + H+ + NADH | cytosol | 1.2.1.10 | KPSP_03604 or KPSP_04017 | -
Alcohol dehydrogenase (ethanol) | Ethanol + NAD+ <=> Acetaldehyde + H+ + NADH | cytosol | 1.1.1.1, 1.1.1.71 | KPSP_03604 or KPSP_01138 or KPSP_01043 | -
D-lactate dehydrogenase | D-Lactate + NAD+ <=> H+ + NADH + Pyruvate | cytosol | 1.1.1.28 | KPSP_01954 or KPSP_00824 | -
Pyruvate formate lyase | CoA + Pyruvate => Acetyl-CoA + Formate | cytosol | 2.3.1.54 | (KPSP_00493 and KPSP_04266) or (KPSP_04265 and KPSP_04266) or (KPSP_00493 and KPSP_04266 and KPSP_04265) | -
Formate-hydrogen lyase | Formate + H+ => CO2 + Hydrogen | cytosol | - | KPSP_03123 and KPSP_02869 and KPSP_03122 and KPSP_03126 and KPSP_03125 and KPSP_03121 and KPSP_03124 | -